Threonine and Lysine Metabolism in Mycobacterium tuberculosis H37Rv
Subsystem of sMtb_BiGG_Identifiers (Braden-Griebel/mycogeneexplorer), a genome-scale metabolic model of Mycobacterium tuberculosis H37Rv. It holds 14 reactions and 14 genes.
The model file names no subsystems; reactions are grouped by the subsystem or pathway that their identifiers have in BiGG, VMH, KEGG or MetaCyc, so a group may be only a fragment of its pathway.

1. L-2-amino-3-oxobutanoate decarboxylation (spontaneous) (AOBUTDs), EC 1.1.1.381
   L-2-Amino-3-oxobutanoic acid => Aminoacetone + CO2  (cytosol)

2. aspartate kinase (ASPK), EC 2.7.2.4
   L-Aspartate + ATP => 4-Phospho-L-aspartate + ADP  (cytosol)
   Genes: ask

3. aspartate-semialdehyde dehydrogenase (ASAD), EC 1.2.1.11
   4-Phospho-L-aspartate + H+ + NADPH => L-Aspartate 4-semialdehyde + NADP+ + Orthophosphate  (cytosol)
   Genes: asd

4. dihydrodipicolinate synthase (DHDPS)
   L-Aspartate 4-semialdehyde + Pyruvate => L-2,3-Dihydrodipicolinate + 2 H2O  (cytosol)
   Genes: dapA

5. dihydrodipicolinate reductase (NADPH) (DHDPRy), EC 1.3.1.26
   L-2,3-Dihydrodipicolinate + H+ + NADPH => NADP+ + 2,3,4,5-Tetrahydrodipicolinate  (cytosol)
   Genes: dapB

6. tetrahydrodipicolinate succinylase (THDPS), EC 2.3.1.117
   H2O + Succinyl-CoA + 2,3,4,5-Tetrahydrodipicolinate => CoA + N-Succinyl-2-L-amino-6-oxoheptanedioate  (cytosol)
   Genes: dapD

7. succinyldiaminopimelate transaminase (SDPTA), EC 2.6.1.17
   L-Glutamate + N-Succinyl-2-L-amino-6-oxoheptanedioate <=> 2-Oxoglutarate + N-Succinyl-LL-2,6-diaminoheptanedioate  (cytosol)
   Genes: argD or dapC

8. succinyl-diaminopimelate desuccinylase (SDPDS), EC 3.5.1.18
   H2O + N-Succinyl-LL-2,6-diaminoheptanedioate => LL-2,6-Diaminoheptanedioate + Succinate  (cytosol)
   Genes: dapE

9. diaminopimelate epimerase (DAPE), EC 5.1.1.7
   LL-2,6-Diaminoheptanedioate <=> meso-2,6-Diaminoheptanedioate  (cytosol)
   Genes: dapF

10. diaminopimelate decarboxylase (DAPDC), EC 4.1.1.20
   meso-2,6-Diaminoheptanedioate => CO2 + L-Lysine  (cytosol)
   Genes: lysA

11. lysine decarboxylase (LYSDC), EC 4.1.1.18
   L-Lysine => Cadaverine + CO2  (cytosol)
   Genes: Rv2531c

12. homoserine dehydrogenase (NADPH) (HSDy), EC 1.1.1.3
   L-Aspartate 4-semialdehyde + H+ + NADPH => L-Homoserine + NADP+  (cytosol)
   Genes: thrA

13. homoserine kinase (HSK), EC 2.7.1.39
   ATP + L-Homoserine => ADP + O-Phospho-L-homoserine  (cytosol)
   Genes: thrB

14. threonine synthase (THRS), EC 4.2.3.1
   H2O + O-Phospho-L-homoserine => Orthophosphate + L-Threonine  (cytosol)
   Genes: thrC

Genes: lysA, asd, ask, dapB, argD, dapC, dapA, dapF, dapE, thrA, thrC, thrB, dapD, Rv2531c